Alanine and Aspartate Metabolism in an organism or community that the file does not name
Subsystem of SRR9275558.asm1 (Gibbons-Lab/2021_microbiome_course_data), a genome-scale metabolic model of an organism or community that the file does not name. It holds 7 reactions and 12 genes.
The model file names no subsystems; reactions are grouped by the subsystem or pathway that their identifiers have in BiGG, VMH, KEGG or MetaCyc, so a group may be only a fragment of its pathway.

reaction | equation | compartment | EC | gene rule | PMID
Alanine racemase | L-Alanine <=> D-Alanine | cytosol | 5.1.1.1 | k141_34_129 or k141_39_94 | -
L-alanine transaminase | 2-Oxoglutarate + L-Alanine <=> L-Glutamate + Pyruvate | cytosol | 2.6.1.2 | k141_27_21 or k141_38_98 or k141_42_154 or k141_9_55 | -
Aspartate transaminase | 2-Oxoglutarate + L-Aspartate <=> L-Glutamate + Oxaloacetate | cytosol | 2.6.1.1 | k141_14_139 or k141_27_21 or k141_42_154 or k141_42_240 or k141_9_55 | -
L-asparaginase | L-Asparagine + H2O => L-Aspartate + Ammonium | cytosol | 3.5.1.1, 3.5.1.38, 3.5.5.4 | k141_39_102 or k141_5_30 | -
Asparagine synthase (glutamine-hydrolysing) | L-Aspartate + ATP + L-Glutamine + H2O => AMP + L-Asparagine + L-Glutamate + H+ + Diphosphate | cytosol | 6.3.5.4 | k141_5_30 | -
L-aspartate oxidase | L-Aspartate + H2O + O2 => Hydrogen peroxide + Ammonium + Oxaloacetate | cytosol | 1.4.3.16, 1.4.3.2 | k141_42_30 | -
L-aspartase | L-Aspartate => Fumarate + Ammonium | cytosol | 4.3.1.1 | k141_47_54 | -